One subsystem of lane122s000531_bin.1.o (franciscozorrilla/soil_auxo), a genome-scale metabolic model of an organism or community that the file does not name: 7 reactions and 1 gene.
The model file names no subsystems; reactions are grouped by the subsystem or pathway that their identifiers have in BiGG, VMH, KEGG or MetaCyc, so a group may be only a fragment of its pathway.

1. Hydrolysis of galactomannan
   Galactomannan(n=4 repeat units mannose, alpha-1,4 man) + 3 H2O → D-Galactose + 3 D-Mannose  (cytosol)
   Genes: k141_2_flag_1_multi_165_9900_len_397522_277

2. Hydrolysis of galactomannan
   Galactomannan(n=6 repeat units mannose, alpha-1,4 man) + 5 H2O → 2 D-Galactose + 4 D-Mannose  (cytosol)
   Genes: k141_2_flag_1_multi_165_9900_len_397522_277

3. Hydrolysis of glucomannan
   Glucomannan (n=4 repeat units, glc beta-1,4 man) + 3 H2O → D-Glucose + 3 D-Mannose  (cytosol)
   Genes: k141_2_flag_1_multi_165_9900_len_397522_277

4. Hydrolysis of glucomannan
   Glucomannan (n=6 repeat units, glc beta-1,4 man) + 5 H2O → 2 D-Glucose + 4 D-Mannose  (cytosol)
   Genes: k141_2_flag_1_multi_165_9900_len_397522_277

5. Mannase
   H2O + Mannotetraose → D-Mannose + Mannotriose (beta-1,4)  (cytosol)
   Genes: k141_2_flag_1_multi_165_9900_len_397522_277

6. Mannase
   H2O + Mannotriose (beta-1,4) → D-Mannose + Mannobiose (beta-1,4)  (cytosol)
   Genes: k141_2_flag_1_multi_165_9900_len_397522_277

7. Mannase
   H2O + Mannobiose (beta-1,4) → 2 D-Mannose  (cytosol)
   Genes: k141_2_flag_1_multi_165_9900_len_397522_277

Subsystem: Mannan Metabolism